A KEGG organism pathway
Organism: Staphylococcus aureus subsp. aureus CN1 (CA-MRSA) (Prokaryotes > Bacteria > Bacilli > Staphylococcus)
Genes are placed on KEGG's reference pathway by orthology. The organism may not use every step.

## Reaction sequence 1
1) Phosphoenolpyruvate + D-Erythrose 4-phosphate => 2-Dehydro-3-deoxy-D-arabino-heptonate 7-phosphate. Phosphoenolpyruvate + D-Erythrose 4-phosphate + H2O <=> 2-Dehydro-3-deoxy-D-arabino-heptonate 7-phosphate + Orthophosphate (R01826, EC 2.5.1.54). Catalysed by 3-deoxy-7-phosphoheptulonate synthase / chorismate mutase: SAKOR_01678.
2) 2-Dehydro-3-deoxy-D-arabino-heptonate 7-phosphate => 3-Dehydroquinate. 2-Dehydro-3-deoxy-D-arabino-heptonate 7-phosphate <=> 3-Dehydroquinate + Orthophosphate (R03083, EC 4.2.3.4). Catalysed by 3-dehydroquinate synthase: SAKOR_01407.
3) 3-Dehydroquinate <=> 3-Dehydroshikimate. 3-Dehydroquinate <=> 3-Dehydroshikimate + H2O (R03084, EC 4.2.1.10). Catalysed by 3-dehydroquinate dehydratase I: SAKOR_00808.
4) 3-Dehydroshikimate <=> Shikimate. Shikimate + NADP+ <=> 3-Dehydroshikimate + NADPH + H+ (R02413, EC 1.1.1.25). Catalysed by shikimate dehydrogenase: SAKOR_01543.
5) Shikimate => Shikimate 3-phosphate. ATP + Shikimate <=> ADP + Shikimate 3-phosphate (R02412, EC 2.7.1.71). Catalysed by shikimate kinase: SAKOR_01484.
6) Shikimate 3-phosphate <=> 5-O-(1-Carboxyvinyl)-3-phosphoshikimate. Phosphoenolpyruvate + Shikimate 3-phosphate <=> Orthophosphate + 5-O-(1-Carboxyvinyl)-3-phosphoshikimate (R03460, EC 2.5.1.19). Catalysed by 3-phosphoshikimate 1-carboxyvinyltransferase: SAKOR_01406.
7) 5-O-(1-Carboxyvinyl)-3-phosphoshikimate => Chorismate. 5-O-(1-Carboxyvinyl)-3-phosphoshikimate <=> Chorismate + Orthophosphate (R01714, EC 4.2.3.5). Catalysed by chorismate synthase: SAKOR_01408.

## Reaction sequence 2
1) Chorismate => Anthranilate. Chorismate + Ammonia <=> Anthranilate + Pyruvate + H2O (R00985, EC 4.1.3.27). Catalysed by anthranilate synthase component I: SAKOR_01304; anthranilate synthase component II: SAKOR_01305. Alternatively: Chorismate + L-Glutamine <=> Anthranilate + Pyruvate + L-Glutamate (R00986, EC 4.1.3.27). Catalysed by anthranilate synthase component I: SAKOR_01304; anthranilate synthase component II: SAKOR_01305.
2) Anthranilate <=> N-(5-Phospho-D-ribosyl)anthranilate. N-(5-Phospho-D-ribosyl)anthranilate + Diphosphate <=> Anthranilate + 5-Phospho-alpha-D-ribose 1-diphosphate (R01073, EC 2.4.2.18). Catalysed by anthranilate phosphoribosyltransferase: SAKOR_01306.
3) N-(5-Phospho-D-ribosyl)anthranilate <=> 1-(2-Carboxyphenylamino)-1-deoxy-D-ribulose 5-phosphate (R03509, EC 5.3.1.24). Catalysed by phosphoribosylanthranilate isomerase: SAKOR_01308.
4) 1-(2-Carboxyphenylamino)-1-deoxy-D-ribulose 5-phosphate <=> Indoleglycerol phosphate. 1-(2-Carboxyphenylamino)-1-deoxy-D-ribulose 5-phosphate <=> Indoleglycerol phosphate + CO2 + H2O (R03508, EC 4.1.1.48). Catalysed by indole-3-glycerol phosphate synthase: SAKOR_01307.
5) Indoleglycerol phosphate <=> L-Tryptophan. L-Serine + Indoleglycerol phosphate <=> L-Tryptophan + D-Glyceraldehyde 3-phosphate + H2O (R02722, EC 4.2.1.20). Catalysed by tryptophan synthase alpha chain: SAKOR_01310; tryptophan synthase beta chain: SAKOR_01309.

## Reaction sequence 3
1) Chorismate <=> Prephenate (R01715, EC 5.4.99.5). Catalysed by chorismate mutase: SAKOR_01590; 3-deoxy-7-phosphoheptulonate synthase / chorismate mutase: SAKOR_01678.
2) Prephenate => Phenylpyruvate. Prephenate <=> Phenylpyruvate + H2O + CO2 (R01373, EC 4.2.1.51). Catalysed by prephenate dehydratase: SAKOR_01878.
3) Phenylpyruvate <=> L-Phenylalanine. L-Phenylalanine + 2-Oxoglutarate <=> Phenylpyruvate + L-Glutamate (R00694, EC 2.6.1.9). Catalysed by histidinol-phosphate aminotransferase: SAKOR_00722, SAKOR_02680.

## Reaction sequence 4
1) Chorismate <=> Prephenate. Reaction R01715 (SAKOR_01590, SAKOR_01678), as in step 1 of reaction sequence 3.
2) Prephenate <=> 3-(4-Hydroxyphenyl)pyruvate. Prephenate + NAD+ <=> 3-(4-Hydroxyphenyl)pyruvate + CO2 + NADH + H+ (R01728, EC 1.3.1.12). Catalysed by prephenate dehydrogenase: SAKOR_01302.
3) 3-(4-Hydroxyphenyl)pyruvate <=> L-Tyrosine. L-Tyrosine + 2-Oxoglutarate <=> 3-(4-Hydroxyphenyl)pyruvate + L-Glutamate (R00734, EC 2.6.1.9). Catalysed by histidinol-phosphate aminotransferase: SAKOR_00722, SAKOR_02680.

## Further reactions
  L-Arogenate => L-Phenylalanine. L-Arogenate <=> L-Phenylalanine + H2O + CO2 (R00691, EC 4.2.1.51). Catalysed by prephenate dehydratase: SAKOR_01878.
  Indoleglycerol phosphate <=> Indole. Indoleglycerol phosphate <=> Indole + D-Glyceraldehyde 3-phosphate (R02340, EC 4.2.1.20). Catalysed by tryptophan synthase alpha chain: SAKOR_01310; tryptophan synthase beta chain: SAKOR_01309.
  Indole => L-Tryptophan. L-Serine + Indole <=> L-Tryptophan + H2O (R00674, EC 4.2.1.20). Catalysed by tryptophan synthase alpha chain: SAKOR_01310; tryptophan synthase beta chain: SAKOR_01309.

The pathway described above: Phenylalanine, tyrosine and tryptophan biosynthesis - Staphylococcus aureus subsp. aureus CN1 (CA-MRSA)
KEGG pathway saun00400
Class: Metabolism > Amino acid metabolism

## Modules complete in this genome
  Shikimate pathway, phosphoenolpyruvate + erythrose-4P => chorismate (M00022)
  Tryptophan biosynthesis, chorismate => tryptophan (M00023)
